786_O_Zielinski_2017_core (PhysiCelldFBA/dfba_sbml_models): Glycolysis / Gluconeogenesis
Organism: Homo sapiens
12 reactions and 41 genes.
The model file names no subsystems; reactions are grouped by the subsystem or pathway that their identifiers have in BiGG, VMH, KEGG or MetaCyc, so a group may be only a fragment of its pathway.

- D-Glycerate 2-phosphate ⇌ H2O + Phosphoenolpyruvate in the cytosol. enolase (EC 4.2.1.11), encoded by ENO3 or ENO3 or 26237 or ENO1 or ENO2.
- ADP + H+ + Phosphoenolpyruvate → ATP + Pyruvate in the cytosol. pyruvate kinase (EC 2.7.1.40), encoded by PKLR or PKLR or PKM or PKM or PKM or TMEM54.
- H+ + NADH + Pyruvate → L-Lactate + NAD+ in the cytosol. L-lactate dehydrogenase (EC 1.1.1.27), encoded by LDHA or LDHB or LDHC or LDHC or LDHAL6B or LDHAL6A or UEVLD or (LDHA and LDHB).
- ATP + D-Glucose → ADP + D-Glucose 6-phosphate + H+ in the cytosol. hexokinase (D-glucose:ATP) (EC 2.7.1.1, 2.7.1.2), encoded by GCK or GCK or GCK or HK1 or HK1 or HK1 or HK1 or HK1 or HK2 or HK3 or HKDC1.
- D-Glucose 6-phosphate → D-Fructose 6-phosphate in the cytosol. glucose-6-phosphate isomerase (EC 5.3.1.9), encoded by GPI.
- ATP + D-Fructose 6-phosphate → ADP + D-Fructose 1,6-bisphosphate + H+ in the cytosol. phosphofructokinase (EC 2.7.1.11), encoded by PFKL or PFKM or PFKL or (PFKL and PFKM) or (PFKL and PFKM) or PFKP or (PFKL and PFKP) or (PFKL and PFKP) or (PFKM and PFKP).
- D-Fructose 1,6-bisphosphate ⇌ Dihydroxyacetone phosphate + Glyceraldehyde 3-phosphate in the cytosol. fructose-bisphosphate aldolase (EC 4.1.2.13), encoded by ALDOA or ALDOC or ALDOA or ALDOA or ALDOB.
- Dihydroxyacetone phosphate ⇌ Glyceraldehyde 3-phosphate in the cytosol. triose-phosphate isomerase (EC 5.3.1.1), encoded by TPI1 or TPI1P2.
- Glyceraldehyde 3-phosphate + NAD+ + Phosphate → 3-Phospho-D-glyceroyl phosphate + H+ + NADH in the cytosol. glyceraldehyde-3-phosphate dehydrogenase (EC 1.2.1.12, 1.2.1.59), encoded by GAPDH or GAPDHS.
- 3-Phospho-D-glycerate + ATP ⇌ 3-Phospho-D-glyceroyl phosphate + ADP in the cytosol. phosphoglycerate kinase (EC 2.7.2.3), encoded by PGK1 or PGK2 or MIA3.
- CoA + NAD+ + Pyruvate → Acetyl-CoA + CO2 + NADH in the mitochondrion. pyruvate dehydrogenase (EC 1.2.1, 1.2.1.51, 1.2.4.1), encoded by (DLAT and DLD and PDHX and PDHA2 and PDHB) or (DLAT and DLD and PDHX and PDHA1 and PDHB).
- D-Glycerate 2-phosphate ⇌ 3-Phospho-D-glycerate in the cytosol. phosphoglycerate mutase (EC 5.4.2.1, 5.4.2.11, 5.4.2.12), encoded by PGAM1 or PGAM2 or PGAM2 or BPGM or BPGM.